4 hydroxyphenylacetate catabolism in an organism or community that the file does not name
Subsystem of SRR9222442.asm1 (Gibbons-Lab/2021_microbiome_course_data), a genome-scale metabolic model of an organism or community that the file does not name. It holds 7 reactions and 3 genes.
The model file names no subsystems; reactions are grouped by the subsystem or pathway that their identifiers have in BiGG, VMH, KEGG or MetaCyc, so a group may be only a fragment of its pathway.

1. 4 hydroxyphenylacetate 3 monooxygenase nadh (4HOXPACMON), EC 1.14.14.9
   4 Hydroxyphenylacetic acid C8H8O3 + H+ + Nicotinamide adenine dinucleotide - reduced + O2 → 3-4-Dihydroxyphenylacetate + H2O + Nicotinamide adenine dinucleotide  (cytosol)
   Genes: k141_110_17

2. 3 4 dihydroxyphenylacetate 2 3 dioxygenase (34DHPACDO), EC 1.13.11.15
   3-4-Dihydroxyphenylacetate + O2 → 2-Hydroxy-5-carboxymethylmuconate-Semialdehyde + H+  (cytosol)

3. 4 carboxy 2 hydroxymuconate 6 semialdehyde dehydrogenase (CMCMSAD), EC 1.1.1.312, 1.2.1.60
   2-Hydroxy-5-carboxymethylmuconate-Semialdehyde + H2O + Nicotinamide adenine dinucleotide → 5-Carboxymethyl-2-hydroxymuconate + 2 H+ + Nicotinamide adenine dinucleotide - reduced  (cytosol)
   Genes: k141_645_266

4. 5 carboxymethyl 2 hydroxymuconate delta isomerase (CMHMI), EC 5.3.3.10
   5-Carboxymethyl-2-hydroxymuconate → 5-Carboxy-2-oxohept-3-enedioate  (cytosol)

5. 5 carboxy 2 oxohept 3 enedioate decarboxylation (OPTCCL)
   5-Carboxy-2-oxohept-3-enedioate + H+ → 2-Hydroxyhepta-2-4-dienedioate + CO2  (cytosol)
   Genes: k141_681_18

6. 4 hydroxyphenylacetate 3 monooxygenase nadh (HPA3MO), EC 1.14.14.9
   4-Hydroxyphenylacetate + H+ + Nicotinamide adenine dinucleotide - reduced + O2 → 3-4-Dihydroxyphenylacetate + H2O + Nicotinamide adenine dinucleotide  (cytosol)
   Genes: k141_110_17

7. 3 4 dihydroxyphenylacetate 2 3 dioxygenase (DHPDO), EC 1.13.11.15
   3-4-Dihydroxyphenylacetate + O2 → 2-Hydroxy-5-carboxymethylmuconate-Semialdehyde + H+  (cytosol)